biotin biosynthesis I in an organism or community that the file does not name
Subsystem of MIT1002-GEM (C-CoMP-STC/GEM-mit1002), a genome-scale metabolic model of an organism or community that the file does not name. It holds 9 reactions and 6 genes.
The model file names no subsystems; reactions are grouped by the subsystem or pathway that their identifiers have in BiGG, VMH, KEGG or MetaCyc, so a group may be only a fragment of its pathway.

- S-Adenosyl-L-methionine + Malonyl-acyl-carrierprotein- ⇌ S-Adenosyl-homocysteine + Malonyl-acp-methyl-ester in the cytosol. [c0] (EC 2.1.1.197), encoded by G_WP_049585904.1 [WP_049585904.1].
- H+ + Malonyl-acyl-carrierprotein- + Malonyl-acp-methyl-ester ⇌ CO2 + ACP + 3-Ketoglutaryl-ACP-methyl-ester in the cytosol. 3-oxo-glutaryl-[acp] methyl ester synthase, encoded by fabB [WP_014949953.1] or fabF [WP_049588746.1].
- NADPH + H+ + 3-Ketoglutaryl-ACP-methyl-ester ⇌ NADP + 3-Hydroxyglutaryl-ACP-methyl-ester in the cytosol. 3-oxo-glutaryl-[acp] methyl ester reductase (EC 1.1.1.100), encoded by fabG [WP_014976326.1].
- 3-Hydroxyglutaryl-ACP-methyl-ester → H2O + Enoylglutaryl-ACP-methyl-esters in the cytosol. RXN-11477 (EC 4.2.1.59), encoded by fabZ [WP_014948562.1].
- H+ + Enoylglutaryl-ACP-methyl-esters + NADH ⇌ Glutaryl-ACP-methyl-esters + NAD in the cytosol. RXN-11478.c (EC 1.3.1.9), encoded by ter [WP_049586958.1].
- H+ + Malonyl-acyl-carrierprotein- + Glutaryl-ACP-methyl-esters → CO2 + ACP + 3-Ketopimeloyl-ACP-methyl-esters in the cytosol. RXN-11479 (EC 2.3.1.41), encoded by fabB [WP_014949953.1].
- NADPH + H+ + 3-Ketopimeloyl-ACP-methyl-esters ⇌ NADP + 3-hydroxypimeloyl-ACP-methyl-esters in the cytosol. 3-oxo-pimeloyl-[acp] methyl ester reductase (EC 1.1.1.100), encoded by fabG [WP_014976326.1].
- 3-hydroxypimeloyl-ACP-methyl-esters → H2O + Enoylpimeloyl-ACP-methyl-esters in the cytosol. RXN-11481 (EC 4.2.1.59), encoded by fabZ [WP_014948562.1].
- H+ + Enoylpimeloyl-ACP-methyl-esters + NADH ⇌ O-[S-(6-methoxycarbonylhexanoyl)pantetheine-4'-phosphoryl]-L-serine(1-) residue + NAD in the cytosol. RXN-11482.c (EC 1.3.1.9), encoded by ter [WP_049586958.1].

Genes: fabG, fabB, fabF, fabZ, G_WP_049585904.1, ter